Lactobacillus delbrueckii subsp. indicus DSM 15996 (Tjmoutinho/Lactobacillus), a genome-scale metabolic model of Lactobacillus delbrueckii subsp. indicus DSM 15996: subsystems with one or two reactions
The model file names no subsystems; reactions are grouped by the subsystem or pathway that their identifiers have in BiGG, VMH, KEGG or MetaCyc, so a group may be only a fragment of its pathway.

- H2O + NAD + trans-2-Methyl-5-isopropylhexa-2,5-dienal ⇌ NADH + 2 H+ + trans-2-Methyl-5-isopropylhexa-2,5-dienoic acid in the cytosol. trans-2-Methyl-5-isopropylhexa-2,5-dienal dehydrogenase (EC 1.2.1.-), encoded by 1423824_._3_._peg_._1608.
- H2O + NAD + cis-2-Methyl-5-isopropylhexa-2,5-dienal ⇌ NADH + 2 H+ + cis-2-Methyl-5-isopropylhexa-2,5-dienoic acid in the cytosol. cis-2-Methyl-5-isopropylhexa-2,5-dienal dehydrogenase (EC 1.2.1.-), encoded by 1423824_._3_._peg_._1608.
Subsystem: Limonene and pinene degradation

- S-Ribosylhomocysteine → Homocysteine + 4-5-dihydroxy-2-3-pentanedione in the cytosol. S-ribosylhomocysteine lyase (EC 4.4.1.21), encoded by 1423824_._3_._peg_._1953.
Subsystem: S-adenosyl-L-methionine cycle I

- ATP + D-fructose-6-phosphate ⇌ ADP + H+ + D-fructose-1,6-bisphosphate in the cytosol. ATP:D-fructose-6-phosphate 1-phosphotransferase (EC 2.7.1.11), encoded by (1423824_._3_._peg_._634 or 1423824_._3_._peg_._842) or (1423824_._3_._peg_._129 or 1423824_._3_._peg_._130).
- D-fructose-1,6-bisphosphate ⇌ Glycerone-phosphate + Glyceraldehyde3-phosphate in the cytosol. D-fructose-1,6-bisphosphate D-glyceraldehyde-3-phosphate-lyase (glycerone-phosphate-forming) (EC 4.1.2.13), encoded by 1423824_._3_._peg_._918.
Subsystem: Methane metabolism

- H2O + PPi → 2 Phosphate + H+ in the cytosol. diphosphate phosphohydrolase (EC 3.6.1.1), encoded by 1423824_._3_._peg_._896.
Subsystem: (aminomethyl)phosphonate degradation

- H2O + N-Acetyl-beta-alanine ⇌ Acetate + beta-Alanine in the cytosol. N-Acetyl-beta-alanine amidohydrolase (EC 3.5.1.21), encoded by 1423824_._3_._peg_._696.
- beta-Alanyl-CoA ⇌ NH3 + Acrylyl-CoA in the cytosol. beta-alanyl-CoA ammonia-lyase (acryloyl-CoA-forming) (EC 4.3.1.6), encoded by 1423824_._3_._peg_._663.
Subsystem: beta-Alanine metabolism

- CTP + Ciliatine ⇌ PPi + H+ + CMPciliatine in the cytosol. CTP:ethanolamine-phosphate cytidylyltransferase (EC 2.7.7.14), encoded by 1423824_._3_._peg_._1360.
Subsystem: Phosphonate and phosphinate metabolism

- ATP + Shikimate ⇌ ADP + H+ + 3-phosphoshikimate in the cytosol. ATP:shikimate 3-phosphotransferase (EC 2.7.1.71), encoded by 1423824_._3_._peg_._925.
- NADP + Shikimate ⇌ NADPH + H+ + 3-Dehydroshikimate in the cytosol. Shikimate:NADP+ 3-oxidoreductase (EC 1.1.1.25, 1.1.1.282), encoded by 1423824_._3_._peg_._1729.
Subsystem: Phenylalanine, tyrosine and tryptophan biosynthesis

- D-Mucic acid → H2O + 5-Dehydro-4-deoxy-D-glucarate in the cytosol. galactarate hydro-lyase (5-dehydro-4-deoxy-D-glucarate-forming) (EC 4.2.1.42), encoded by 1423824_._3_._peg_._159 or 1423824_._3_._peg_._688.
- Phosphate + H+ + GDP-L-galactose ⇌ GDP + L-Galactose 1-phosphate in the cytosol. rxn07493 (EC 2.7.7.-, 2.7.7.69), encoded by 1423824_._3_._peg_._1659.
Subsystem: Ascorbate and aldarate metabolism

- ATP + Acetate ⇌ ADP + Acetylphosphate in the cytosol. ATP:acetate phosphotransferase (EC 2.7.2.1, 2.7.2.15), encoded by 1423824_._3_._peg_._1282.
- Phosphate + Acetyl-CoA ⇌ CoA + Acetylphosphate in the cytosol. acetyl-CoA:phosphate acetyltransferase (EC 2.3.1.8), encoded by 1423824_._3_._peg_._62.
Subsystem: Taurine and hypotaurine metabolism

- H2O + NAD + beta-Alanopine ⇌ NADH + Pyruvate + H+ + beta-Alanine in the cytosol. N-(D-1-carboxyethyl)-beta-alanine:NAD+ oxidoreductase (beta-alanine-forming) (EC 1.5.1.26), encoded by 1423824_._3_._peg_._1181.
Subsystem: pyruvate fermentation to opines

- NAD + CoA + Acetaldehyde ⇌ NADH + Acetyl-CoA + H+ in the cytosol. acetaldehyde:NAD+ oxidoreductase (CoA-acetylating) (EC 1.2.1.10), encoded by 1423824_._3_._peg_._1386.
- L-Phenylalanine + H+ → CO2 + Phenethylamine in the cytosol. L-phenylalanine carboxy-lyase (phenylethylamine-forming) (EC 4.1.1.28, 4.1.1.53), encoded by 1423824_._3_._peg_._976.
Subsystem: Phenylalanine metabolism

- 2 Acetyl-CoA ⇌ CoA + Acetoacetyl-CoA in the cytosol. Acetyl-CoA:acetyl-CoA C-acetyltransferase (EC 2.3.1.9), encoded by 1423824_._3_._peg_._421 or 1423824_._3_._peg_._421.
- NAD + 1-Alcohol ⇌ NADH + H+ + RCHO in the cytosol. primary_alcohol:NAD+ oxidoreductase (EC 1.1.1.1, 1.1.1.71), encoded by 1423824_._3_._peg_._1386.
Subsystem: Fatty Acid Degradation

- H2O + 2 H+ + Citrulline ⇌ CO2 + NH3 + Ornithine in the cytosol. L-Citrulline N5-carbamoyldihydrolase (EC 3.5.1.20), encoded by 1423824_._3_._peg_._868.
Subsystem: L-proline biosynthesis II (from arginine)

- UDP-N-acetyl-D-mannosamine + Undecaprenyl diphospho N-acetyl-glucosamine ⇌ UDP + N-Acetyl-beta-D-mannosaminyl-1,4-N-acetyl-D- glucosaminyldiphosphoundecaprenol in the cytosol. UDP-N-acetyl-D-mannosamine:N-acetyl-beta-D-glucosaminyldiphosphoundecaprenol beta-1,4-N-acetylmannosaminyltransferase (EC 2.4.1.187), encoded by 1423824_._3_._peg_._336.
Subsystem: poly(ribitol phosphate) wall teichoic acid biosynthesis I (B. subtilis)

- S-Adenosyl-L-methionine + Cycloartenol ⇌ S-Adenosyl-homocysteine + H+ + 24-Methylenecycloartanol in the cytosol. rxn07312 (EC 2.1.1.41), encoded by 1423824_._3_._peg_._1182.
- S-Adenosyl-L-methionine + Zymosterol ⇌ S-Adenosyl-homocysteine + H+ + Fecosterol in the cytosol. S-Adenosyl-L-methionine:zymosterol C-methyltransferase (EC 2.1.1.41), encoded by 1423824_._3_._peg_._1182.
Subsystem: Steroid biosynthesis

- 2 Sucrose ⇌ D-Glucose + 1F-beta-D-Fructosylsucrose in the cytosol. sucrose:sucrose 1'-beta-D-fructosyltransferase (EC 2.4.1.99), encoded by 1423824_._3_._peg_._1894.
Subsystem: fructan biosynthesis

- Glycerol [cytosol] ⇌ Glycerol [extracellular]. glycerol transport in/out via diffusion reversible, encoded by 1423824_._3_._peg_._393 or 1423824_._3_._peg_._690 or 1423824_._3_._peg_._734.
Subsystem: glycerol degradation I

- ATP + Dephospho-CoA ⇌ Adenine + 2'-(5''-triphosphoribosyl)-3'-dephospho-CoA in the cytosol. ATP:3'-dephospho-CoA 5-triphosphoribosyltransferase (EC 2.4.2.52, 2.7.8.25), encoded by 1423824_._3_._peg_._1266.
Subsystem: citrate lyase activation

- ATP + Inositol 1,3,4,6-tetrakisphosphate ⇌ ADP + Inositol 1,3,4,5,6-pentakisphosphate in the cytosol. ATP:1D-myo-inositol-1,3,4,6-tetrakisphosphate 5-phosphotransferase (EC 2.7.1.140), encoded by 1423824_._3_._peg_._1680.
Subsystem: Inositol phosphate metabolism

- L-Arginine + Glyceraldehyde3-phosphate ⇌ Phosphate + H+ + L-N2-(2-Carboxyethyl)arginine in the cytosol. rxn03762 (EC 2.5.1.66), encoded by 1423824_._3_._peg_._1425.
Subsystem: Clavulanic acid biosynthesis

- Sedoheptulose 1,7-bisphosphate ⇌ Glycerone-phosphate + D-Erythrose4-phosphate in the cytosol. Sedoheptulose 1,7-bisphosphate D-glyceraldehyde-3-phosphate-lyase (EC 4.1.2.-, 4.1.2.13), encoded by 1423824_._3_._peg_._918.
- Phosphate + D-fructose-6-phosphate → H2O + Acetylphosphate + D-Erythrose4-phosphate in the cytosol. D-fructose-6-phosphate D-erythrose-4-phosphate-lyase (adding phosphate; acetyl-phosphate-forming) (EC 4.1.2.22), encoded by 1423824_._3_._peg_._1010.
Subsystem: Carbon fixation in photosynthetic organisms

- H2O + Acetyl-CoA + Acetoacetyl-CoA → CoA + H+ + HMG-CoA in the cytosol. acetyl-CoA:acetoacetyl-CoA C-acetyltransferase (thioester-hydrolysing, carboxymethyl-forming) (EC 2.3.3.10, 4.1.3.5), encoded by 1423824_._3_._peg_._423.
Subsystem: Synthesis and degradation of ketone bodies

- CMP + 2 H+ + Plasmenylethanolamine ⇌ CDPethanolamine + 1-Alkenyl-2-acylglycerol in the cytosol. rxn07261 (EC 2.7.8.1), encoded by 1423824_._3_._peg_._1230.
- CDPethanolamine + 1-Alkyl-2-acylglycerol ⇌ CMP + 2 H+ + 1-Alkyl-2-acylglycerophosphoethanolamine in the cytosol. CDPethanolamine:1-alkyl-2-acylglycerol ethanolaminephosphotransferase (EC 2.7.8.1), encoded by 1423824_._3_._peg_._1230.
Subsystem: Ether lipid metabolism

- UDP-galactose + Undecaprenylphosphate ⇌ UMP + alpha-D-Galactosyl-diphosphoundecaprenol in the cytosol. UDP galactose:undecaprenyl-phosphate galactose phosphotransferase (EC 2.7.8.6), encoded by 1423824_._3_._peg_._151 or 1423824_._3_._peg_._254.
Subsystem: succinoglycan biosynthesis

- H2O + GTP → Formate + H+ + 7,8-Dihydroneopterin 3'-triphosphate in the cytosol. GTP 7,8-8,9-dihydrolase (EC 3.5.4.16), encoded by 1423824_._3_._peg_._962 or (1423824_._3_._peg_._144 or 1423824_._3_._peg_._481).
- 1-4-Dihydroxy-2-naphthoate + Farnesylfarnesylgeraniol → CO2 + PPi + 2-Demethylmenaquinol 8 in the cytosol. 1,4-dihydroxy-2-naphthoate octaprenyltransferase (EC 2.5.1.74), no gene assigned.
Subsystem: superpathway of chorismate metabolism

- H2O + NAD + 1-Hydroxy-2-naphthaldehyde ⇌ NADH + 2 H+ + 1-Hydroxy-2-naphthoate in the cytosol. rxn03921 (EC 1.2.1.-), encoded by 1423824_._3_._peg_._1608.
- H2O + NAD + o-Formylbenzoic acid ⇌ NADH + 2 H+ + Phthalate in the cytosol. 2-formylbenzoate:NAD+ oxidoreductase (EC 1.2.1.78), encoded by 1423824_._3_._peg_._1608.
Subsystem: Polycyclic aromatic hydrocarbon degradation

- 2-Oxo-6-aminocaproate → H2O + H+ + delta1-Piperideine-2-carboxylate in the cytosol. 6-Amino-2-oxohexanoate cyclation, no gene assigned.
- H2O + NADP + Lysopine ⇌ NADPH + Pyruvate + L-Lysine + H+ in the cytosol. N2-(D-1-carboxylethyl)-L-lysine:NADP+ oxidoreductase (L-lysine-forming) (EC 1.5.1.16), encoded by 1423824_._3_._peg_._628.
Subsystem: Lysine degradation

- S-Adenosyl-L-methionine + Apigenin ⇌ S-Adenosyl-homocysteine + H+ + Acacetin in the cytosol. S-Adenosyl-L-methionine:5,7,4'-trihydroxyflavone 4'-O-methyltransferase (EC 2.1.1.75), encoded by 1423824_._3_._peg_._1783.
Subsystem: Flavone and flavonol biosynthesis

- ACTN ⇌ (S)-Acetoin in the cytosol. (R)-Acetoin racemase (EC 5.1.2.4), encoded by 1423824_._3_._peg_._1006.
Subsystem: Butanoate metabolism

- Isopentenyldiphosphate + Farnesyldiphosphate → PPi + H+ + trans,trans,cis-Geranylgeranyl diphosphate in the cytosol. Farnesyl diphosphate:Isopentenyl diphosphate farnesyl cistransferase (EC 2.5.1.-), encoded by 1423824_._3_._peg_._1615.
Subsystem: rubber biosynthesis

- H2O + NADP + Nitrite ⇌ NADPH + H+ + Nitrate in the cytosol. nitrite:NADP+ oxidoreductase (EC 1.7.1.2, 1.7.1.3), encoded by 1423824_._3_._peg_._1921.
Subsystem: Nitrogen metabolism

- DMAPP + Leachianone G ⇌ PPi + H+ + Sophoraflavanone G in the cytosol. dimethylallyl-diphosphate:leachianone-G 2''-dimethylallyltransferase (EC 2.5.1.71), encoded by 1423824_._3_._peg_._1339.
Subsystem: sophoraflavanone G biosynthesis

- NAD + 6-Phospho-D-gluconate ⇌ NADH + CO2 + D-Ribulose5-phosphate in the cytosol. rxn11040 (EC 1.1.1.343, 1.1.1.44), encoded by 1423824_._3_._peg_._1970.
Subsystem: heterolactic fermentation

- ADP [cytosol] + Phosphate [cytosol] + 4 H+ [extracellular] ⇌ H2O [cytosol] + ATP [cytosol] + 3 H+ [cytosol]. F(1)-ATPase (EC 3.6.3.14, 7.1.2.2), encoded by 1423824_._3_._peg_._1258 and 1423824_._3_._peg_._1259 and 1423824_._3_._peg_._1260 and 1423824_._3_._peg_._1261 and 1423824_._3_._peg_._1262.
Subsystem: ATP biosynthesis

- L-Alanine ⇌ D-Alanine in the cytosol. alanine racemase (EC 5.1.1.1), encoded by 1423824_._3_._peg_._1420 or 1423824_._3_._peg_._1579.
- ATP + 2 D-Alanine → ADP + Phosphate + H+ + Ala-Ala in the cytosol. D-AlanineD-Alanine ligase (ADP-forming) (EC 6.3.2.4), no gene assigned.
Subsystem: D-Alanine metabolism

- L-Malate ⇌ H2O + Fumarate in the cytosol. (S)-malate hydro-lyase (fumarate-forming) (EC 4.2.1.2), encoded by 1423824_._3_._peg_._456.
Subsystem: Citrate cycle (TCA cycle)

- CTP + KDO → PPi + H+ + CMP-KDO in the cytosol. CTP:3-deoxy-D-manno-octulosonate cytidylyltransferase (EC 2.7.7.38), encoded by 1423824_._3_._peg_._1616.
Subsystem: Lipopolysaccharide biosynthesis

- D-Lactate + Ubiquinone-8 → Pyruvate + Ubiquinol-8 in the cytosol. D-lactate dehydrogenase (EC 1.1.-.-, 1.1.2.4, 1.1.5.-), encoded by 1423824_._3_._peg_._1183 or 1423824_._3_._peg_._1534 or 1423824_._3_._peg_._1604 or 1423824_._3_._peg_._1958.
Subsystem: superpathway of methylglyoxal degradation

- H2O + 3-Ketolactose ⇌ beta-D-Glucose + 3-Keto-beta-D-galactose in the cytosol. 3-Ketolactose galactohydrolase (EC 3.2.1.23), encoded by 1423824_._3_._peg_._1845.
Subsystem: lactose degradation II

- Violaxanthin ⇌ Neoxanthin in the cytosol. violaxanthin-neoxanthin isomerase (epoxide-opening) (EC 5.3.99.9), encoded by 1423824_._3_._peg_._1699 or 1423824_._3_._peg_._175 or 1423824_._3_._peg_._1859.
- 9'-cis-Neoxanthin ⇌ 9-cis-Violaxanthin in the cytosol. violaxanthin-neoxanthin isomerase (epoxide-opening) (EC 5.3.99.9), encoded by 1423824_._3_._peg_._1699 or 1423824_._3_._peg_._175 or 1423824_._3_._peg_._1859.
Subsystem: Carotenoid biosynthesis

- (Z)-Phenylacetaldehyde oxime ⇌ H2O + Benzyl cyanide in the cytosol. (Z)-phenylacetaldehyde-oxime hydro-lyase (EC 4.99.1.7), encoded by 1423824_._3_._peg_._1420.
Subsystem: Cyanoamino acid metabolism

- NADH + H+ + Chloral hydrate ⇌ H2O + NAD + Trichloroethanol in the cytosol. Trichloroethanol:NAD+ oxidoreductase (EC 1.1.1.1), encoded by 1423824_._3_._peg_._1386.
Subsystem: Metabolism of xenobiotics by cytochrome P450

- ATP + Glycerol ⇌ ADP + H+ + Glycerol-3-phosphate in the cytosol. ATP:glycerol 3-phosphotransferase (EC 2.7.1.30), encoded by 1423824_._3_._peg_._1554.
- NAD + Glycerol ⇌ NADH + H+ + D-Glyceraldehyde in the cytosol. Glycerol:NAD+ oxidoreductase (EC 1.1.1.-, 1.1.1.1, 1.1.1.21), encoded by 1423824_._3_._peg_._1386.
Subsystem: Glycerolipid metabolism

- CMP-N-acetylneuraminate + GM3 ⇌ CMP + H+ + GD3 in the cytosol. CMP-N-acetylneuraminate:alpha-N-acetylneuraminyl-2,3-beta-D-galactoside alpha-2,8-N-acetylneuraminyltransferase (EC 2.4.99.8), encoded by 1423824_._3_._peg_._1100.
- H2O + GM1 ⇌ Galactose + GM2 in the cytosol. D-Galactosyl-N-acetyl-D-galactosaminyl-(N-acetylneuraminyl)-D- galactosyl-D-glucosylceramide galactohydrolase (EC 3.2.1.23), encoded by 1423824_._3_._peg_._1845.
Subsystem: Glycosphingolipid biosynthesis - ganglio series

- Homocysteine + S-Methyl-L-methionine ⇌ 2 L-Methionine + H+ in the cytosol. S-methylmethionine homocysteine transmethylase (EC 2.1.1.10), encoded by 1423824_._3_._peg_._1900.
Subsystem: L-methionine salvage from L-homocysteine

- ATP + DMAPP ⇌ PPi + H+ + Isopentenyl-ATP in the cytosol. 2-Isopentenyl-diphosphate:ATP delta2-isopentenyltransferase (EC 2.5.1.-, 2.5.1.112), encoded by 1423824_._3_._peg_._960.
- ADP + DMAPP ⇌ PPi + H+ + Isopentenyl-ADP in the cytosol. 2-Isopentenyl-diphosphate:ADP delta2-isopentenyltransferase (EC 2.5.1.-, 2.5.1.112), encoded by 1423824_._3_._peg_._960.
Subsystem: Zeatin biosynthesis

- Mandelonitrile + Vicianose ⇌ H2O + (R)-Vicianin in the cytosol. rxn02604 (EC 3.2.1.119), encoded by 1423824_._3_._peg_._458.
Subsystem: vicianin bioactivation

- NADPH + H+ + N2-Acetyl-L-aminoadipyl-delta-phosphate → NADP + Phosphate + N2-Acetyl-L-aminoadipate semialdehyde in the cytosol. rxn04658 (EC 1.2.1.-), encoded by 1423824_._3_._peg_._1608.
Subsystem: L-lysine biosynthesis V

- PRPP + 5-FU ⇌ PPi + 5-Fluorouridine monophosphate in the cytosol. 5-fluorouridine monophosphate:diphosphate phospho-alpha-D-ribosyl-transferase (EC 2.4.2.10), encoded by 1423824_._3_._peg_._1118.
- H2O + H+ + 5'-Deoxy-5-fluorocytidine ⇌ NH3 + Doxifluridine in the cytosol. 5'-deoxy-5-fluorocytidine aminohydrolase (EC 3.5.4.5), encoded by 1423824_._3_._peg_._1103.
Subsystem: Drug metabolism - other enzymes

- CO2 + 2-Oxobutyrate ⇌ H+ + Methyloxaloacetate in the cytosol. methyloxaloacetate carboxy-lyase (2-oxobutanoate-forming) (EC 4.1.1.3), encoded by 1423824_._3_._peg_._899.
Subsystem: C5-Branched dibasic acid metabolism

- ATP + Sedoheptulose7-phosphate ⇌ ADP + H+ + Sedoheptulose 1,7-bisphosphate in the cytosol. ATP:Sedoheptulose 7-phosphate 1-phosphotransferase (EC 2.7.1.11), encoded by (1423824_._3_._peg_._634 or 1423824_._3_._peg_._842) or (1423824_._3_._peg_._129 or 1423824_._3_._peg_._130).
Subsystem: sedoheptulose bisphosphate bypass

- NADP + D-glucose-6-phosphate ⇌ NADPH + H+ + 6-phospho-D-glucono-1-5-lactone in the cytosol. D-glucose-6-phosphate:NADP+ 1-oxidoreductase (EC 1.1.1.363, 1.1.1.49), encoded by 1423824_._3_._peg_._769.
Subsystem: pentose phosphate pathway (oxidative branch) I

- 2-Hydroxymuconate → 4-Oxalocrotonate in the cytosol. 4-oxalocrotonate tautomerase (EC 5.3.2.-, 5.3.2.6), encoded by 1423824_._3_._peg_._602.
- H2O + NAD + CO2 + Quinol → NADH + O2 + 2 H+ + 4-Hydroxybenzoate in the cytosol. 4-hydroxybenzoate,NADH:oxygen oxidoreductase (1-hydroxylating, decarboxylating) (EC 1.14.13.64), no gene assigned.
Subsystem: Benzoate degradation

- 3 S-Adenosyl-L-methionine ⇌ 4 H+ + 3 5-Methylthioadenosine + Nicotianamine in the cytosol. S-adenosyl-L-methionine:S-adenosyl-L-methionine 3-amino-3-carboxypropyltransferase (EC 2.5.1.43), encoded by 1423824_._3_._peg_._1132.
Subsystem: 2'-deoxymugineic acid phytosiderophore biosynthesis

- S-Adenosyl-homocysteine + H+ + BET → S-Adenosyl-L-methionine + Dimethylglycine in the cytosol. S-adenosyl-L-methionine:N,N-dimethylglycine N-methyltransferase (EC 2.1.1.-, 2.1.1.157, 2.1.1.161), no gene assigned.
- S-Adenosyl-homocysteine + H+ + Dimethylglycine → S-Adenosyl-L-methionine + Sarcosine in the cytosol. S-adenosyl-L-methionine:sarcosine N-methyltransferase (EC 2.1.1.-, 2.1.1.156, 2.1.1.157), no gene assigned.
Subsystem: glycine betaine biosynthesis IV (from glycine)

- NAD + CoA + 4MOP → NADH + CO2 + Isovaleryl-CoA in the cytosol. 4-methyl-2-oxopentanoate:NAD+ oxidoreductase (CoA-mehtylpropanoylating) (EC 1.2.1.25), no gene assigned.
Subsystem: L-leucine degradation I

- NAD + CoA + 3MOP → NADH + CO2 + 2-Methylbutyryl-CoA in the cytosol. (S)-3-methyl-2-oxopentanoate:NAD+ 2-oxidoreductase (CoA-methylbutanoylating) (EC 1.2.1.-, 1.2.1.25), no gene assigned.
Subsystem: L-isoleucine degradation I

- UDP-N-acetylglucosamine + Undecaprenylphosphate → UMP + Undecaprenyl diphospho N-acetyl-glucosamine in the cytosol. UDP-N-acetyl-D-glucosamine:undecaprenyl-phosphate N-acetyl-D-glucosamine phosphotransferase (EC 2.7.8.33), no gene assigned.
Subsystem: enterobacterial common antigen biosynthesis